Core_model_1_0_0_alpha (Subasree514/Flux_Simulations): Calvin-Benson-Bassham cycle
Organism: an organism or community that the file does not name
3 reactions.

- 1,3-Bisphospho-D-glycerate + NADPH + H+ -> Glyceraldehyde3-phosphate + NADP + Pi in the plastid. 1.2.1.13-RXN:Glyceraldehyde-3-phosphate dehydrogenase (NADP+) (phosphorylating), no gene assigned.
- DIHYDROXY-ACETONE-PHOSPHATE + ERYTHROSE-4P -> D-SEDOHEPTULOSE-1-7-P2 in the plastid. SEDOBISALDOL-RXN:NIL (EC 4.1.2.-), no gene assigned.
- D-SEDOHEPTULOSE-1-7-P2 + H2O -> D-SEDOHEPTULOSE-7-P + Pi in the plastid. SEDOHEPTULOSE-BISPHOSPHATASE-RXN:Sedoheptulose-bisphosphatase (EC 3.1.3.37), no gene assigned.